One subsystem of 1834196.0 (lanl/friendlyNets), a genome-scale metabolic model of Lachnoclostridium sp. YL32: 14 reactions and 31 genes.
The model file names no subsystems; reactions are grouped by the subsystem or pathway that their identifiers have in BiGG, VMH, KEGG or MetaCyc, so a group may be only a fragment of its pathway.

- D-Tagatose 6-phosphate + ATP → D-Tagatose 1,6-biphosphate + ADP + H+ in the cytosol. ATP:D-tagatose-6-phosphate 1-phosphotransferase (EC 2.7.1.11, 2.7.1.144, 2.7.1.56), encoded by WP_002584486.1 or WP_002587782.1 or WP_065551477.1.
- D-Tagatose 1,6-biphosphate ⇌ Glycerone-phosphate + Glyceraldehyde3-phosphate in the cytosol. D-tagatose 1,6-bisphosphate D-glyceraldehyde-3-phosphate-lyase (glycerone-phosphate-forming) (EC 4.1.2.40), encoded by WP_022200268.1 or WP_065548734.1.
- UDP-glucose ⇌ UDP-galactose in the cytosol. UDPglucose 4-epimerase (EC 5.1.3.2), encoded by WP_065551233.1 or WP_065549877.1 or WP_022202466.1 or WP_065549879.1.
- UDP-galactose ⇌ UDP-D-galacto-1,4-furanose in the cytosol. UDP-D-galactopyranose furanomutase (EC 5.4.99.9), encoded by WP_065548752.1.
- UDP-glucose + D-Galactose 1-phosphate ⇌ UDP-galactose + Glucose-1-phosphate in the cytosol. UDPglucose:alpha-D-galactose-1-phosphate uridylyltransferase (EC 2.7.7.12), encoded by WP_065547976.1.
- Dulcose + Protein N-pros-phosphohistidine ⇌ Protein histidine + Galactitol 1-phosphate in the cytosol. Protein-N(pai)-phosphohistidine:sugar N(pai)-phosphotransferase (EC 2.7.1.69), encoded by WP_065547961.1 or WP_002585778.1 or WP_236945734.1 or WP_065550092.1 or WP_002585781.1 or WP_236945734.1 or WP_022200707.1 or WP_065547960.1 or WP_065548233.1 or WP_065548735.1 or WP_236945734.1 or WP_065547958.1 or WP_022203231.1.
- N-Acetyl-D-galactosamine 6-phosphate + H2O ⇌ D-Galactosamine 6-phosphate + Acetate in the cytosol. N-Acetyl-D-galactosamine 6-phosphate amidohydrolase (EC 3.5.1.25), encoded by WP_065547943.1 or WP_065549827.1.
- Stachyose + H2O → Galactose + Melitose in the cytosol. a-galactosidase (stachyose) (EC 3.2.1.22), encoded by WP_065551017.1 or WP_065551634.1 or WP_065550146.1 or WP_065551090.1.
- H2O + Melibiose ⇌ D-Glucose + Galactose in the cytosol. melibiose galactohydrolase (EC 3.2.1.22), encoded by WP_065551017.1 or WP_065551634.1 or WP_065550146.1 or WP_065551090.1.
- ATP + Galactose → ADP + H+ + D-Galactose 1-phosphate in the cytosol. ATP:D-galactose 1-phosphotransferase (EC 2.7.1.6), encoded by WP_065547740.1.
- D-Galactose 1-phosphate + UTP → PPi + UDP-galactose in the cytosol. UTP:alpha-D-galactose-1-phosphate uridylyltransferase (EC 2.7.7.10), encoded by WP_065547976.1.
- Melitose + H2O → Sucrose + Galactose in the cytosol. Raffinose galactohydrolase (EC 3.2.1.22), encoded by WP_065551017.1 or WP_065551634.1 or WP_065550146.1 or WP_065551090.1.
- Sucrose + H2O → D-Glucose + D-Fructose in the cytosol. sucrose glucohydrolase (EC 3.2.1.10, 3.2.1.20, 3.2.1.48), encoded by WP_065547604.1 or WP_065550332.1.
- Manninotriose + H2O → Galactose + Melibiose in the cytosol. rxn03838 (EC 3.2.1.22), encoded by WP_065551017.1 or WP_065551634.1 or WP_065550146.1 or WP_065551090.1.

Subsystem: Galactose metabolism